Nucleotide Metabolism in an organism or community that the file does not name
Subsystem of 946 (emmaatlls/git_repository_emma), a genome-scale metabolic model of an organism or community that the file does not name. It holds 8 reactions and 5 genes.
The model file names no subsystems; reactions are grouped by the subsystem or pathway that their identifiers have in BiGG, VMH, KEGG or MetaCyc, so a group may be only a fragment of its pathway.

reaction | equation | compartment | EC | gene rule | PMID
AIRC4: NCAIR synthetase and NCAIR mutase | 5-amino-1-(5-phospho-D-ribosyl)imidazole + ATP + Bicarbonate → 5-amino-1-(5-phospho-D-ribosyl)imidazole-4-carboxylate + ADP + H+ + Phosphate | cytosol | - | DJGOON_01582 | -
CMPDAi: CMP deaminase | CMP + H2O + H+ → Ammonium + UMP | cytosol | 3.5.4.12 | DJGOON_06357 | -
CTPS1: CTP synthase  NH3 | ATP + Ammonium + UTP → ADP + CTP + 2 H+ + Phosphate | cytosol | 6.3.4.2 | DJGOON_05237 | -
DGNSK_1: ATP deoxyguanosine 5'-phosphotransferase | ATP + Deoxyguanosine → ADP + DGMP + H+ | cytosol | - | - | -
DRBK_1: Deoxyribokinase | ATP + Deoxyribose → 2-Deoxy-D-ribose 5-phosphate + ADP + H+ | cytosol | - | - | -
DURIK1_1: Deoxyuridine kinase (ATP:Deoxyuridine) | ATP + Deoxyuridine → ADP + DUMP + H+ | cytosol | - | - | -
MCSNAH: 5-Methylcytosine aminohydrolase | 5-Methylcytosine + H2O + H+ → Ammonium + Thymine | cytosol | 3.5.4.1 | DJGOON_04374 or DJGOON_04502 | -
PUNP6_1: Purine-nucleoside phosphorylase (Deoxyinosine) | Deoxyinosine + Phosphate ⇌ 2-Deoxy-D-ribose 1-phosphate + Hypoxanthine | cytosol | - | - | -